One subsystem of SRR9205571.asm1 (Gibbons-Lab/2021_microbiome_course_data), a genome-scale metabolic model of an organism or community that the file does not name: 27 reactions and 19 genes.
The model file names no subsystems; reactions are grouped by the subsystem or pathway that their identifiers have in BiGG, VMH, KEGG or MetaCyc, so a group may be only a fragment of its pathway.

1. Acireductone dioxygenase, EC 1.13.11.54
   1,2-Dihydroxy-5-(methylthio)pent-1-en-3-one + O2 => 4-Methylthio-2-oxobutanoate + Formate + H+  (cytosol)

2. Methionine transaminase, EC 2.6.1.5, 2.6.1.57
   4-Methylthio-2-oxobutanoate + L-Glutamate <=> 2-Oxoglutarate + H+ + L-Methionine  (cytosol)
   Genes: k141_25_87 or k141_95_32

3. Methionine adenosyltransferase, EC 2.5.1.6
   ATP + H2O + L-Methionine => S-Adenosyl-L-methionine + Phosphate + Diphosphate  (cytosol)
   Genes: k141_34_252

4. Cytosine 5 methyltransferase, EC 2.1.1.37
   S-Adenosyl-L-methionine + Cytosine <=> 5-Methylcytosine + S-Adenosyl-L-homocysteine + H+  (cytosol)
   Genes: k141_47_106

5. S-adenosylhomocysteine nucleosidase, EC 3.2.2.9
   S-Adenosyl-L-homocysteine + H2O => Adenine + S-Ribosyl-L-homocysteine  (cytosol)
   Genes: k141_34_497

6. Adenosylhomocysteinase, EC 3.3.1.1
   S-Adenosyl-L-homocysteine + H2O <=> Adenosine + L-Homocysteine  (cytosol)
   Genes: k141_62_39

7. Cystathionine beta synthase, EC 4.2.1.22
   L-Homocysteine + L-Serine => L-Cystathionine + H2O  (cytosol)
   Genes: k141_34_153

8. Cystathionine g lyase, EC 4.4.1.1
   L-Cystathionine + H2O => 2-Oxobutanoate + L-Cysteine + Ammonium  (cytosol)
   Genes: k141_25_115 or k141_43_19

9. Metb1 (rev), EC 2.5.1.48
   O Acetyl L homoserine + L-Cysteine <=> Acetate + L-Cystathionine + H+  (cytosol)
   Genes: k141_25_115

10. HCYSS2
   Acetate + H+ + L-Homocysteine + Sulfite + Oxidized thioredoxin => O Acetyl L homoserine + Reduced thioredoxin + Thiosulfate  (cytosol)
   Genes: k141_25_115

11. O acetylhomoserine  thiol  lyase, EC 2.5.1.49
   O Acetyl L homoserine + Methanethiol => Acetate + H+ + L-Methionine  (cytosol)
   Genes: k141_25_115 or (k141_34_153 and k141_43_19)

12. Methionine g lyase, EC 4.4.1.11
   H2O + L-Methionine => 2-Oxobutanoate + Methanethiol + Ammonium  (cytosol)
   Genes: k141_25_115 or k141_43_19

13. Methionine oxidation (spontaneous)
   Hydrogen peroxide + L-Methionine => H2O + L-Methionine Sulfoxide  (cytosol)
   Genes: none (spontaneous)

14. L-methionine-S-oxide reductase, EC 1.8.4.13, 1.8.4.14
   L-Methionine Sulfoxide + Reduced thioredoxin => H2O + L-Methionine + Oxidized thioredoxin  (cytosol)
   Genes: k141_61_42 or k141_81_17 or (k141_26_62 and k141_81_17) or (k141_26_62 and k141_82_14) or (k141_61_42 and k141_81_17) or (k141_61_42 and k141_82_14)

15. Methionine oxidation 2 (spontaneous)
   Hydrogen peroxide + L-Methionine => H2O + L-methionine-R-sulfoxide  (cytosol)
   Genes: none (spontaneous)

16. L-methionine-R-sulfoxide reductase, EC 1.8.4.14
   L-methionine-R-sulfoxide + Reduced thioredoxin => H2O + L-Methionine + Oxidized thioredoxin  (cytosol)
   Genes: k141_61_42 or k141_81_17 or (k141_26_62 and k141_81_17) or (k141_26_62 and k141_82_14) or (k141_61_42 and k141_81_17) or (k141_61_42 and k141_82_14)

17. MS_1
   L-Homocysteine + 5 Methyltetrahydropteroyltri L glutamate C25H36N8O12 <=> Tetrahydropteroyltri L glutamate C24H34N8O12 + L-Methionine  (cytosol)
   Genes: k141_47_204

18. O acetylhomoserine  thiol  lyase, EC 2.5.1.49
   O Acetyl L homoserine + Hydrogen sulfide => Acetate + H+ + L-Homocysteine  (cytosol)
   Genes: k141_25_115 or k141_43_19

19. Homocysteine S-methyltransferase, EC 2.1.1.10
   S-Adenosyl-L-methionine + L-Homocysteine => S-Adenosyl-L-homocysteine + H+ + L-Methionine  (cytosol)
   Genes: k141_101_296 or k141_34_492

20. Methionine synthase, EC 2.1.1.13
   5-Methyltetrahydrofolate + L-Homocysteine => H+ + L-Methionine + 5,6,7,8-Tetrahydrofolate  (cytosol)
   Genes: k141_101_296

21. O succinylhomoserine lyase  H2S, EC 2.5.1.-, 2.5.1.48
   Hydrogen sulfide + O-Succinyl-L-homoserine <=> L-Homocysteine + Succinate + H+  (cytosol)
   Genes: k141_25_115 or k141_43_19

22. O-succinylhomoserine lyase (H2S), EC 2.5.1.-, 2.5.1.48
   Hydrogen sulfide + O-Succinyl-L-homoserine <=> H+ + L-Homocysteine + Succinate  (cytosol)
   Genes: k141_25_115

23. Cystathionine b-lyase, EC 4.4.1.8
   L-Cystathionine + H2O => L-Homocysteine + Ammonium + Pyruvate  (cytosol)
   Genes: k141_25_115 or k141_38_56 or k141_87_27

24. O-succinylhomoserine lyase (L-cysteine), EC 2.5.1.48
   L-Cysteine + O-Succinyl-L-homoserine => L-Cystathionine + H+ + Succinate  (cytosol)
   Genes: k141_25_115 or k141_43_19

25. Homoserine O trans acetylase, EC 2.3.1.31
   Acetyl-CoA + L-Homoserine => O Acetyl L homoserine + CoA  (cytosol)
   Genes: k141_25_115 or k141_95_34

26. Homoserine O-succinyltransferase, EC 2.3.1.46
   L-Homoserine + Succinyl-CoA => CoA + O-Succinyl-L-homoserine  (cytosol)
   Genes: k141_95_34

27. O succinylhomoserine lyase  elimination   reversible, EC 2.5.1.48, 4.2.99.9
   H2O + O-Succinyl-L-homoserine => 2-Oxobutanoate + H+ + Ammonium + Succinate  (cytosol)
   Genes: k141_25_115 or k141_43_19

Genes: k141_34_497, k141_62_39, k141_25_115, k141_34_153, k141_43_19, k141_25_87, k141_95_32, k141_38_56, k141_87_27, k141_47_106, k141_101_296, k141_34_492, k141_95_34, k141_34_252, k141_61_42, k141_81_17, k141_26_62, k141_82_14, k141_47_204

Subsystem: Methionine Metabolism